Ether lipid metabolism in Francisella tularensis subsp. tularensis str. SCHU S4 substr. NR-28534
Subsystem of 1341656.4 (emmamglass/PATHGENN), a genome-scale metabolic model of Francisella tularensis subsp. tularensis str. SCHU S4 substr. NR-28534. It holds 3 reactions and 4 genes.
The model file names no subsystems; reactions are grouped by the subsystem or pathway that their identifiers have in BiGG, VMH, KEGG or MetaCyc, so a group may be only a fragment of its pathway.
Gene identifiers with a prefix, such as ftu:FTT_0221, appear to be sequence matches in KEGG and can belong to other species.

- Plasmenylethanolamine + H2O ⇌ 1-Alkenyl-2-acylglycerol + H+ + Phosphoethanolamine in the cytosol. Plasmenylethanolamine ethanolamine phosphohydrolase (EC 3.1.4.3), encoded by ftu:FTT_0221.
- H2O + Plasmenylethanolamine ⇌ 2-Acyl-1-(1-alkenyl)-sn-glycero-3-phosphate + H+ + Aminoethanol in the cytosol. R07385 (EC 3.1.4.4), encoded by mmai:sS8_2624 or xtn:FD63_09840.
- 2-Acyl-1-alkyl-sn-glycero-3-phosphate + H2O ⇌ 1-Alkyl-2-acylglycerol + Phosphate in the cytosol. 1-Alkyl-2-acyl-sn-glycero-3-phosphate phosphohydrolase (EC 3.1.3.4), encoded by ftl:FTL_1728.